# Cardiolipin Biosynthesis CL(a-13:0/a-15:0/i-20:0/i-17:0) (SMP0044228, PW045132)

Organism: Homo sapiens
Category: Disease

## Description
Cardiolipin (CL) is an important component of the inner mitochondrial membrane where it constitutes about 20% of the total lipid composition. It is essential for the optimal function of numerous enzymes that are involved in mitochondrial energy metabolism. (Wikipedia) Cardiolipin biosynthesis occurs mainly in the mitochondria, but there also exists an alternative synthesis route for CDP-diacylglycerol that takes place in the endoplasmic reticulum. This second route may supplement this pathway. All membrane-localized enzymes are coloured dark green in the image. First, dihydroxyacetone phosphate (or glycerone phosphate) from glycolysis is used by the cytosolic enzyme glycerol-3-phosphate dehydrogenase [NAD(+)] to synthesize sn-glycerol 3-phosphate. Second, the mitochondrial outer membrane enzyme glycerol-3-phosphate acyltransferase esterifies an acyl-group to the sn-1 position of sn-glycerol 3-phosphate to form 1-acyl-sn-glycerol 3-phosphate (lysophosphatidic acid or LPA). Third, the enzyme 1-acyl-sn-glycerol-3-phosphate acyltransferase converts LPA into phosphatidic acid (PA or 1,2-diacyl-sn-glycerol 3-phosphate) by esterifying an acyl-group to the sn-2 position of the glycerol backbone. PA is then transferred to the inner mitochondrial membrane to continue cardiolipin synthesis. Fourth, magnesium-dependent phosphatidate cytidylyltransferase catalyzes the conversion of PA into CDP-diacylglycerol. Fifth, CDP-diacylglycerol--glycerol-3-phosphate 3-phosphatidyltransferase synthesizes phosphatidylglycerophosphate (PGP). Sixth, phosphatidylglycerophosphatase and protein-tyrosine phosphatase dephosphorylates PGP to form phosphatidylglycerol (PG). Last, cardiolipin synthase catalyzes the synthesis of cardiolipin by transferring a phosphatidyl group from a second CDP-diacylglycerol to PG. It requires a divalent metal cation cofactor. Newly synthesized cardiolipins undergo remodeling, a process carried out by the enzyme tafazzin. A mutated tafazzin gene disrupts this post-synthetic remodeling and causes Barth syndrome (BTHS), an X-linked human disease (PMID: 16973164). BTHS patients seem to lack acyl specificity and consequently, many potential cardiolipin species can exist (PMID: 16226238).

## Proteins
Phosphatidate cytidylyltransferase 2 (CDS2, O95674); Cardiolipin synthase (CRLS1, Q9UJA2); CDP-diacylglycerol--glycerol-3-phosphate 3-phosphatidyltransferase, mitochondrial (PGS1, Q32NB8); Glycerol-3-phosphate acyltransferase 1, mitochondrial (GPAM, Q9HCL2); Glycerol-3-phosphate dehydrogenase [NAD(+)], cytoplasmic (GPD1, P21695); Phosphatidylglycerophosphatase and protein-tyrosine phosphatase 1 (PTPMT1, Q8WUK0); 1-acyl-sn-glycerol-3-phosphate acyltransferase epsilon (AGPAT5, Q9NUQ2)

## Metabolites
Anteisopentadecanoyl-CoA; Anteisotridecanoyl-CoA; CDP-DG(a-13:0/a-15:0); CDP-DG(i-20:0/i-17:0); CL(a-13:0/a-15:0/i-20:0/i-17:0); Coenzyme A; Cytidine monophosphate; Cytidine triphosphate; Dihydroxyacetone phosphate; Glycerol 3-phosphate; Hydrogen Ion; LPA(a-13:0/0:0); NAD; NADH; PA(a-13:0/a-15:0); PG(a-13:0/a-15:0); PGP(a-13:0/a-15:0); Phosphate; Pyrophosphate; Water

## Steps
1. NADH + Dihydroxyacetone phosphate + Hydrogen Ion => NAD + Glycerol 3-phosphate; catalyst: Glycerol-3-phosphate dehydrogenase [NAD(+)], cytoplasmic (GPD1)
2. Anteisotridecanoyl-CoA + Glycerol 3-phosphate => Coenzyme A + LPA(a-13:0/0:0); catalyst: Glycerol-3-phosphate acyltransferase 1, mitochondrial (GPAM)
3. Anteisopentadecanoyl-CoA + LPA(a-13:0/0:0) => Coenzyme A + PA(a-13:0/a-15:0); catalyst: 1-acyl-sn-glycerol-3-phosphate acyltransferase epsilon (AGPAT5)
4. Cytidine triphosphate + PA(a-13:0/a-15:0) => CDP-DG(a-13:0/a-15:0) + Pyrophosphate; catalyst: Phosphatidate cytidylyltransferase 2 (CDS2); EC 2.7.7.41
5. CDP-DG(a-13:0/a-15:0) + Glycerol 3-phosphate => Cytidine monophosphate + PGP(a-13:0/a-15:0); catalyst: CDP-diacylglycerol--glycerol-3-phosphate 3-phosphatidyltransferase, mitochondrial (PGS1); EC 2.7.8.5
6. Water + PGP(a-13:0/a-15:0) => PG(a-13:0/a-15:0) + Phosphate; catalyst: Phosphatidylglycerophosphatase and protein-tyrosine phosphatase 1 (PTPMT1)
7. PG(a-13:0/a-15:0) + CDP-DG(i-20:0/i-17:0) => Cytidine monophosphate + CL(a-13:0/a-15:0/i-20:0/i-17:0); catalyst: Cardiolipin synthase (CRLS1)

## Linked pathways
Glycolysis via Dihydroxyacetone phosphate

## References
PMID 16678169, PMID 21173190, PMID 22409430, PMID 18238778, PMID 16460752, PMID 24549054, PMID 7772607, PMID 14702039, PMID 17974005